aerobic respiration I (cytochrome c) in an organism or community that the file does not name
Subsystem of bin_155 (David-Lee86/min-com-choc), a genome-scale metabolic model of an organism or community that the file does not name. It holds 4 reactions and 31 genes.

1. succinate dehydrogenase (ubiquinone) (SUCCINATE-DEHYDROGENASE-UBIQUINONE-RXN)
   a ubiquinone + succinate -> a ubiquinol + fumarate  (cytosol)
   Genes: (bin_155_contig340_1331_1765_+) or (bin_155_contig574_2264_2512_-) or (bin_155_contig574_1713_2147_-) or (bin_155_contig34_3_128_+) or (bin_155_contig34_149_853_+) or (bin_155_contig574_2518_2688_-)

2. NADH dehydrogenase (ubiquinone-8 ) (NADH-DEHYDROG-A-RXN)
   5 H+ [cytosol] + NADH [cytosol] + a ubiquinone [cytosol] <-> 4 H+ [extracellular] + NAD+ [cytosol] + a ubiquinol [cytosol]
   Genes: (bin_155_contig513_3401_3592_+) or (bin_155_contig687_2330_2584_-) or (bin_155_contig513_2225_2515_+) or (bin_155_contig111_861_1079_+) or (bin_155_contig377_123_428_+) or (bin_155_contig971_1840_2283_-) or (bin_155_contig111_1254_1469_+) or (bin_155_contig687_2130_2315_-) or (bin_155_contig971_1288_1776_-) or (bin_155_contig313_1579_3750_+) or (bin_155_contig487_6148_6498_+) or (bin_155_contig971_2310_2534_-) or (bin_155_contig223_127_354_-) or (bin_155_contig111_338_505_+) or (bin_155_contig111_137_271_+) or (bin_155_contig890_8299_8592_-) or (bin_155_contig78_3482_3679_+) or (bin_155_contig78_4030_4326_+) or (bin_155_contig513_2649_3293_+)

3. ubiquinol-cytochrome-c reductase (1.10.2.2-RXN)
   a ubiquinol [cytosol] + 2 an oxidized c-type cytochrome [extracellular] -> 2 H+ [extracellular] + a ubiquinone [cytosol] + 2 a reduced c-type cytochrome [extracellular]
   Genes: (bin_155_contig724_200_388_+) or (bin_155_contig724_2_160_+) or (bin_155_contig2_2949_3107_+) or (bin_155_contig965_3388_3558_+)

4. cytochrome-c oxidase (CYTOCHROME-C-OXIDASE-RXN)
   8 H+ [cytosol] + dioxygen [cytosol] + 4 a reduced c-type cytochrome [extracellular] -> 4 H+ [extracellular] + 2 H2O [cytosol] + 4 an oxidized c-type cytochrome [extracellular]
   Genes: (bin_155_contig926_11630_11938_+) or (bin_155_contig895_3483_3809_-)

Genes: bin_155_contig340_1331_1765_+, bin_155_contig574_2264_2512_-, bin_155_contig574_1713_2147_-, bin_155_contig34_3_128_+, bin_155_contig34_149_853_+, bin_155_contig574_2518_2688_-, bin_155_contig926_11630_11938_+, bin_155_contig895_3483_3809_-, bin_155_contig513_3401_3592_+, bin_155_contig687_2330_2584_-, bin_155_contig513_2225_2515_+, bin_155_contig111_861_1079_+, bin_155_contig377_123_428_+, bin_155_contig971_1840_2283_-, bin_155_contig111_1254_1469_+, bin_155_contig687_2130_2315_-, bin_155_contig971_1288_1776_-, bin_155_contig313_1579_3750_+, bin_155_contig487_6148_6498_+, bin_155_contig971_2310_2534_-, bin_155_contig223_127_354_-, bin_155_contig111_338_505_+, bin_155_contig111_137_271_+, bin_155_contig890_8299_8592_-, bin_155_contig78_3482_3679_+, bin_155_contig78_4030_4326_+, bin_155_contig513_2649_3293_+, bin_155_contig724_200_388_+, bin_155_contig724_2_160_+, bin_155_contig2_2949_3107_+, bin_155_contig965_3388_3558_+